One subsystem of EMBL GEMs Eubacterium oxidoreducens DSM 3217, a genome-scale metabolic model of Eubacterium oxidoreducens DSM 3217: 10 reactions and 8 genes.
The model file names no subsystems; reactions are grouped by the subsystem or pathway that their identifiers have in BiGG, VMH, KEGG or MetaCyc, so a group may be only a fragment of its pathway.

reaction | equation | compartment | EC | gene rule | PMID
Folate reductase | Nicotinamide adenine dinucleotide phosphate - reduced + Folate → 7,8-Dihydrofolate + Nicotinamide adenine dinucleotide phosphate | cytosol | 1.5.1.3 | WP_090174152.1 | -
Formate-tetrahydrofolate ligase | ATP + Formate + 5,6,7,8-Tetrahydrofolate → 10-Formyltetrahydrofolate + ADP + Phosphate | cytosol | 6.3.4.3 | WP_090173204.1 | -
Methenyltetrahydrofolate cyclohydrolase | H2O + 5,10-Methenyltetrahydrofolate ⇌ 10-Formyltetrahydrofolate + H+ | cytosol | 3.5.4.9 | WP_090173229.1 or WP_090173231.1 | -
Glycolaldehyde dehydrogenase | Glycolaldehyde + H2O + Nicotinamide adenine dinucleotide → Glycolate + 2 H+ + Nicotinamide adenine dinucleotide - reduced | cytosol | 1.2.1.21 | - | -
2-amino-4-hydroxy-6-hydroxymethyldihydropteridine diphosphokinase | ATP + 2 Amino 4 hydroxy 6 hydroxymethyl 7 8 dihydropteridine → AMP + H+ + 2 Amino 4 hydroxy 6 hydroxymethyl 7 8 dihydropteridine diphosphate | cytosol | - | WP_090174288.1 | -
Dihydropteroate synthase | 4-Aminobenzoate + 2 Amino 4 hydroxy 6 hydroxymethyl 7 8 dihydropteridine diphosphate → Dihydropteroate + Diphosphate | cytosol | 2.5.1.15 | - | -
Methylenetetrahydrofolate dehydrogenase (NADP) | 5,10-Methylenetetrahydrofolate + Nicotinamide adenine dinucleotide phosphate ⇌ 5,10-Methenyltetrahydrofolate + Nicotinamide adenine dinucleotide phosphate - reduced | cytosol | 1.5.1.5 | WP_090173231.1 | -
Tetrahydrofolate aminomethyltransferase | H2O + 5,10-Methenyltetrahydrofolate → 5-Formyltetrahydrofolate + H+ | cytosol | 2.1.2.10 | WP_090174235.1 | -
5 formethyltetrahydrofolate cyclo ligase | 5-Formyltetrahydrofolate + ATP → ADP + 5,10-Methenyltetrahydrofolate + Phosphate | cytosol | 6.3.3.2 | WP_090171696.1 | -
5 10 methylenetetrahydrofolatereductase  NADPH | 2 H+ + 5,10-Methylenetetrahydrofolate + Nicotinamide adenine dinucleotide phosphate - reduced → 5-Methyltetrahydrofolate + Nicotinamide adenine dinucleotide phosphate | cytosol | 1.5.1.20 | WP_090172795.1 | -

Subsystem: Folate Metabolism